Taurine and hypotaurine metabolism in Hydrogenobaculum sp. 3684
Subsystem of Path2Models BMID000000141827, a genome-scale metabolic model of Hydrogenobaculum sp. 3684. It holds 1 reaction and 3 genes.
The model assigns no subsystems; reactions are grouped by the KEGG pathway of their KEGG reaction, so a group may be only a fragment of its pathway. Arrows are two-way because the pipeline did not curate directions.

1. L-glutamate:NAD+ oxidoreductase (deaminating), EC 1.4.1.3
   L-glutamate + adenosine 5'-{3-[1-(3-carbamoylpyridinio)-1,4-anhydro-D-ribitol-5-yl] diphosphate} + H2O ⇌ 2-oxopentanedioic acid + NH4(+) + adenosine 5'-{3-[1-(3-carbamoyl-1,4-dihydropyridin-1-yl)-1,4-anhydro-D-ribitol-5-yl] diphosphate} + H(+)  (intracellular)
   Genes: hyd:Hyd3684_0417 or hyd:Hyd3684_1059 or hyd:Hyd3684_1201
   Evidence: PMID 9847135
   KEGG R00243

Genes: hyd:Hyd3684_0417, hyd:Hyd3684_1059, hyd:Hyd3684_1201